One subsystem of AGORA2 Streptococcus parasanguinis SK236, a genome-scale metabolic model of Streptococcus parasanguinis SK236, version 2.01: 28 reactions and 44 genes.

1. 6-phospho-beta-glucosidase, EC 3.2.1.86
   Water + Salicin 6-phosphate => 2-(Hydroxymethyl)phenol + D-Glucose 6-phosphate  (cytosol)
   Genes: WP_003013603.1 or WP_003012252.1 or HMPREF9962_RS06215 or WP_003013316.1 or HMPREF9962_RS02810
   MetaNetX MNXR68225

2. alpha-D-Glucose 6-phosphate ketol-isomerase, EC 5.3.1.9
   D-Glucose 6-phosphate <=> beta-D-glucose 6-phosphate  (cytosol)
   Genes: HMPREF9962_RS05835 or WP_003012958.1
   MetaNetX MNXR69084

3. beta-D-Glucose 6-phosphate ketol-isomerase, EC 5.3.1.9
   beta-D-glucose 6-phosphate <=> D-Fructose 6-phosphate  (cytosol)
   Genes: WP_003012958.1 or HMPREF9962_RS05835
   MetaNetX MNXR82946

4. Phosphofructokinase, EC 2.7.1.11
   ATP + D-Fructose 6-phosphate => ADP + D-Fructose 1,6-bisphosphate + proton  (cytosol)
   Genes: 1035185.3.627_22.peg
   MetaNetX MNXR102507

5. Fructose-Bisphosphate Aldolase, EC 4.1.2.13
   D-Fructose 1,6-bisphosphate <=> Dihydroxyacetone phosphate + Glyceraldehyde 3-phosphate  (cytosol)
   Genes: 1035185.3.1765_5.peg
   Rhea 14732; KEGG R01068; MetaNetX MNXR99459

6. Triose-Phosphate Isomerase, EC 5.3.1.1
   Dihydroxyacetone phosphate <=> Glyceraldehyde 3-phosphate  (cytosol)
   Genes: 1035185.3.1517_45.peg
   KEGG R01015; MetaNetX MNXR104918

7. Glyceraldehyde-3-Phosphate Dehydrogenase, EC 1.2.1.12, 1.2.1.59
   Glyceraldehyde 3-phosphate + Nicotinamide adenine dinucleotide + hydrogenphosphate <=> 3-Phospho-D-glyceroyl phosphate + proton + Nicotinamide adenine dinucleotide - reduced  (cytosol)
   Genes: 1035185.3.917_11.peg
   Rhea 10303; KEGG R01061; MetaNetX MNXR100040

8. Phosphoglycerate Kinase, EC 2.7.2.3
   3-Phospho-D-glycerate + ATP <=> 3-Phospho-D-glyceroyl phosphate + ADP  (cytosol)
   Genes: 1035185.3.919_30.peg
   Rhea 14804; KEGG R01512; MetaNetX MNXR102538

9. Glucose-6-Phosphate Isomerase, EC 5.3.1.9
   D-Glucose 6-phosphate <=> D-Fructose 6-phosphate  (cytosol)
   Genes: 1035185.3.1133_27.peg
   MetaNetX MNXR102535

10. Phosphoglucomutase, EC 5.4.2.2, 5.4.2.5, 5.4.2.8
   D-Glucose 1-phosphate <=> D-Glucose 6-phosphate  (cytosol)
   Genes: WP_003012434.1 or WP_003012302.1 or HMPREF9962_RS02300
   KEGG R08639; MetaNetX MNXR102548

11. Salicin 6 phosphate glucohydrolase, EC 3.2.1.86
   Water + Salicin 6-phosphate => 2-(Hydroxymethyl)phenol + beta-D-glucose 6-phosphate  (cytosol)
   Genes: (WP_003013603.1 or WP_003012252.1 or HMPREF9962_RS06215 or WP_003013316.1 or HMPREF9962_RS02810) or (WP_003012252.1 or HMPREF9962_RS06215 or WP_003013603.1 or HMPREF9962_RS02810 or WP_003013316.1)
   MetaNetX MNXR54928

12. Arbutin 6-phosphate glucohydrolase, EC 3.2.1.86
   Arbutin 6-phosphate + Water => D-Glucose 6-phosphate + Hydroquinone  (cytosol)
   Genes: WP_003013603.1 or WP_003012252.1 or HMPREF9962_RS06215 or WP_003013316.1 or HMPREF9962_RS02810
   MetaNetX MNXR80352

13. Arbutin 6-phosphate glucohydrolase, EC 3.2.1.86
   Arbutin 6-phosphate + Water => beta-D-glucose 6-phosphate + Hydroquinone  (cytosol)
   Genes: (WP_003013603.1 or HMPREF9962_RS06215 or WP_003012252.1 or WP_003013316.1 or HMPREF9962_RS02810) or (WP_003013603.1 or HMPREF9962_RS06215 or WP_003012252.1 or WP_003013316.1 or HMPREF9962_RS02810)
   MetaNetX MNXR79708

14. Acetyl Coenzyme A Synthetase, EC 6.2.1.1
   Acetate + ATP + Coenzyme A => Acetyl-CoA + AMP + Diphosphate  (cytosol)
   Rhea 23179; KEGG R00235; MetaNetX MNXR95413

15. pyruvate dehydrogenase (dihydrolipoamide) reversible, EC 2.3.1.12
   S-Acetyldihydrolipoamide + Coenzyme A <=> Acetyl-CoA + dihydrolipoamide  (cytosol)
   Genes: HMPREF9962_RS01910
   MetaNetX MNXR55828

16. pyruvate dehydrogenase (dihydrolipoamide dehydrogenase), EC 1.8.1.4
   dihydrolipoamide + Nicotinamide adenine dinucleotide => proton + lipoamide + Nicotinamide adenine dinucleotide - reduced  (cytosol)
   Genes: HMPREF9962_RS01915 or HMPREF9962_RS03190
   MetaNetX MNXR55548

17. alcohol dehydrogenase (ethanol), EC 1.1.1.1, 1.1.1.71
   Ethanol + Nicotinamide adenine dinucleotide <=> Acetaldehyde + proton + Nicotinamide adenine dinucleotide - reduced  (cytosol)
   Genes: (HMPREF9962_RS06345 or HMPREF9962_RS04920 or HMPREF9962_RS09385) or (HMPREF9962_RS06345 or HMPREF9962_RS04920 or HMPREF9962_RS09385)
   Rhea 25293; KEGG R00754; MetaNetX MNXR95725

18. 6-phospho-beta-glucosidase, EC 3.2.1.86
   6-Phospho-beta-D-glucosyl-(1,4)-D-glucose + Water => D-Glucose 6-phosphate + D-glucose  (cytosol)
   Genes: (HMPREF9962_RS06215 or WP_003012252.1 or WP_003013603.1 or HMPREF9962_RS02810 or WP_003013316.1) or (HMPREF9962_RS02810 or WP_003013316.1 or WP_003012252.1 or HMPREF9962_RS06215 or WP_003013603.1)
   MetaNetX MNXR93692

19. aldose 1-epimerase (glucose), reversible, EC 5.1.3.3
   beta D-glucose <=> D-glucose  (cytosol)
   Genes: WP_003012115.1 or HMPREF9962_RS09415
   MetaNetX MNXR93728

20. Hexokinase (D-Glucose:ATP), EC 2.7.1.1, 2.7.1.2
   ATP + D-glucose => ADP + D-Glucose 6-phosphate + proton  (cytosol)
   Genes: HMPREF9962_RS01715 or WP_003011501.1
   Rhea 17828; KEGG R00299; MetaNetX MNXR100612

21. Enolase, EC 4.2.1.11
   D-Glycerate 2-phosphate <=> Water + Phosphoenolpyruvate  (cytosol)
   Genes: 1035185.3.84_3.peg
   Rhea 10167; KEGG R00658; MetaNetX MNXR97932

22. Pyruvate Kinase, EC 2.7.1.40
   ADP + proton + Phosphoenolpyruvate => ATP + Pyruvate  (cytosol)
   Genes: 1035185.3.626_36.peg
   Rhea 18160; KEGG R00200; MetaNetX MNXR103371

23. L-Lactate Dehydrogenase, EC 1.1.1.27
   L-lactate + Nicotinamide adenine dinucleotide <=> proton + Nicotinamide adenine dinucleotide - reduced + Pyruvate  (cytosol)
   Genes: (HMPREF9962_RS03850 or WP_003011805.1 or WP_003012181.1 or HMPREF9962_RS02385) or (HMPREF9962_RS03850 or WP_003011805.1 or HMPREF9962_RS02385 or WP_003012181.1)
   Rhea 23447; KEGG R00703; MetaNetX MNXR101040

24. fructose-1-phosphate kinase, EC 2.7.1.56
   ATP + D-Fructose 1-phosphate => ADP + D-Fructose 1,6-bisphosphate + proton  (cytosol)
   Genes: ((WP_003010917.1 or HMPREF9962_RS01125) and (WP_003001869.1 or HMPREF9962_RS01675)) or (HMPREF9962_RS00870 or WP_003011443.1)
   MetaNetX MNXR2301

25. glucose-1-phosphate adenylyltransferase, EC 2.7.7.27
   ATP + D-Glucose 1-phosphate + proton => ADP alpha-D-glucoside(2-) + Diphosphate  (cytosol)
   Genes: (WP_003012110.1 or HMPREF9962_RS03435) and HMPREF9962_RS03430
   MetaNetX MNXR33815

26. ATPD-glucose 6-phosphotransferase, EC 2.7.1.1
   ATP + beta D-glucose => ADP + beta-D-glucose 6-phosphate + proton  (cytosol)
   Genes: HMPREF9962_RS01715 or WP_003011501.1
   MetaNetX MNXR5673

27. Phosphofructokinase, EC 2.7.1.11
   ATP + D-Tagatose 6-phosphate => ADP + proton + D-Tagatose 1,6-biphosphate  (cytosol)
   Genes: ((WP_003010917.1 or HMPREF9962_RS01125) and (WP_003001869.1 or HMPREF9962_RS01675)) or (HMPREF9962_RS03225 or WP_003003668.1) or (WP_003011443.1 or HMPREF9962_RS00870)
   MetaNetX MNXR4173

28. Phosphoglycerate Mutase, EC 5.4.2.1, 5.4.2.11, 5.4.2.12
   D-Glycerate 2-phosphate <=> 3-Phospho-D-glycerate  (cytosol)
   Genes: 1035185.3.782_33.peg
   Rhea 15904; KEGG R01518; MetaNetX MNXR102547

Subsystem: Glycolysis/gluconeogenesis